Vitamin B6 metabolism in Streptococcus suis SC070731
Subsystem of Path2Models BMID000000142208, a genome-scale metabolic model of Streptococcus suis SC070731. It holds 8 reactions and 4 genes.
The model assigns no subsystems; reactions are grouped by the KEGG pathway of their KEGG reaction, so a group may be only a fragment of its pathway. Arrows are two-way because the pipeline did not curate directions.

- H(+) + pyridoxamine 5'-phosphate(1-) + ADP <-> ATP + pyridoxaminium(1+) in the intracellular. ATP:pyridoxal 5'-phosphotransferase (EC 2.7.1.35), encoded by NJAUSS_0299 or NJAUSS_1459.
- H2O + pyridoxamine 5'-phosphate(1-) <-> pyridoxaminium(1+) + phosphate in the intracellular. pyridoxamine-5'-phosphate phosphohydrolase (EC 3.1.3.74), encoded by NJAUSS_0299 or NJAUSS_1459.
- H(+) + pyridoxine 5'-phosphate(2-) + ADP <-> ATP + pyridoxine in the intracellular. ATP:pyridoxine 5'-phosphotransferase (EC 2.7.1.-, 2.7.1.35), encoded by NJAUSS_0299 or NJAUSS_1459.
- H2O + pyridoxine 5'-phosphate(2-) <-> pyridoxine + phosphate in the intracellular. pyridoxine-5'-phosphate phosphohydrolase (EC 3.1.3.74), encoded by NJAUSS_0299 or NJAUSS_1459.
- H2O + 4-(phosphonooxy)-L-threonine <-> 4-hydroxy-L-threonine + phosphate in the intracellular. O-Phospho-4-hydroxy-L-threonine phospho-lyase (adding water) (EC 4.2.3.1), encoded by NJAUSS_0270.
- 2-oxoglutarate + 4-(phosphonooxy)-L-threonine <-> (R)-3-hydroxy-2-oxo-4-(phosphonatoooxy)butanoate + L-glutamate in the intracellular. O-Phospho-4-hydroxy-L-threonine:2-oxoglutarate aminotransferase (EC 2.6.1.52), encoded by NJAUSS_0724.
- H(+) + pyridoxal 5'-phosphate + ADP <-> ATP + pyridoxal in the intracellular. ATP:pyridoxal 5'-phosphotransferase (EC 2.7.1.35), encoded by NJAUSS_0299 or NJAUSS_1459.
- pyridoxal + phosphate <-> pyridoxal 5'-phosphate + H2O in the intracellular. pyridoxal-5'-phosphate phosphohydrolase (EC 3.1.3.74), encoded by NJAUSS_0299 or NJAUSS_1459.